One subsystem of Lactobacillus brevis strain TMW 1.2111 (Tjmoutinho/Lactobacillus), a genome-scale metabolic model of Levilactobacillus brevis: 4 reactions and 2 genes.
The model file names no subsystems; reactions are grouped by the subsystem or pathway that their identifiers have in BiGG, VMH, KEGG or MetaCyc, so a group may be only a fragment of its pathway.

1. (2S,3S)-3-hydroxy-2-methylbutanoyl-CoA:NAD+ oxidoreductase, EC 1.1.1.178, 1.1.1.35
   NAD + 2-methyl-3-hydroxy-butyryl-CoA ⇌ NADH + H+ + 2-Methylacetoacetyl-CoA  (cytosol)
   Genes: 1580__SBML_DOTxSBML_DOT__peg_._737 or 1580__SBML_DOTxSBML_DOT__peg_._737

2. acetyl-CoA:propanoyl-CoA 2-C-acetyltransferase, EC 2.3.1.16, 2.3.1.9
   Acetyl-CoA + Propionyl-CoA ⇌ CoA + 2-Methylacetoacetyl-CoA  (cytosol)
   Genes: 1580__SBML_DOTxSBML_DOT__peg_._2636

3. (2S,3S)-3-Hydroxy-2-methylbutanoyl-CoA hydro-liase, EC 4.2.1.17
   2-methyl-3-hydroxy-butyryl-CoA → H2O + Tiglyl-CoA  (cytosol)

4. L-leucine:NAD+ oxidoreductase(deaminating), EC 1.4.1.9
   H2O + NAD + L-Leucine → NADH + NH3 + H+ + 4MOP  (cytosol)

Genes: 1580__SBML_DOTxSBML_DOT__peg_._737, 1580__SBML_DOTxSBML_DOT__peg_._2636

Subsystem: Valine, leucine and isoleucine degradation